Model Exported from COBRA Toolbox (emilpaulitz/PCM): MetaCyc:pyridoxal 5'-phosphate salvage I
Organism: an organism or community that the file does not name
4 reactions and 2 genes.

1. pyridoxine 5'-phosphate:oxygen oxidoreductase (R00278)
   O2, oxygen + Pyridoxine phosphate -> Pyridoxal phosphate + Hydrogen peroxide  (chloroplast)
   Genes: ATAre_2_5G48500
   Note: Imported from aragem model, gpr from Uniprot

2. pyridoxamine-5'-phosphate:oxygen oxidoreductase (deaminating) (R00277)
   H2O, water + O2, oxygen + H+, proton + Pyridoxamine phosphate -> Pyridoxal phosphate + Hydrogen peroxide + Ammonia  (chloroplast)
   Genes: ATAre_2_5G48500
   Note: Imported from aragem model, gpr from Uniprot

3. pyridoxine:NADP+ 4-oxidoreductase (R01708)
   NADP+ + Pyridoxine -> NADPH + H+, proton + Pyridoxal  (chloroplast)
   Genes: ATAre_2_5G51900
   Note: Imported from aragem model, gpr from Uniprot

4. pyridoxine:NADP+ 4-oxidoreductase (reversible) (R01708_REV)
   NADPH + H+, proton + Pyridoxal -> NADP+ + Pyridoxine  (chloroplast)
   Genes: ATAre_2_5G51900
   Note: Imported from aragem model, gpr from Uniprot